# Cardiolipin Biosynthesis CL(i-12:0/18:2(9Z,11Z)/20:0/i-21:0) (SMP0242105)

Organism: Homo sapiens
Category: Metabolite Pathway / Metabolic

## Description
Cardiolipin (CL) is an important component of the inner mitochondrial membrane where it constitutes about 20% of the total lipid composition. It is essential for the optimal function of numerous enzymes that are involved in mitochondrial energy metabolism (Wikipedia). Cardiolipin biosynthesis occurs mainly in the mitochondria, but there also exists an alternative synthesis route for CDP-diacylglycerol that takes place in the endoplasmic reticulum. This second route may supplement this pathway. All membrane-localized enzymes are coloured dark green in the image. First, dihydroxyacetone phosphate (or glycerone phosphate) from glycolysis is used by the cytosolic enzyme glycerol-3-phosphate dehydrogenase [NAD(+)] to synthesize sn-glycerol 3-phosphate. Second, the mitochondrial outer membrane enzyme glycerol-3-phosphate acyltransferase esterifies an acyl-group to the sn-1 position of sn-glycerol 3-phosphate to form 1-acyl-sn-glycerol 3-phosphate (lysophosphatidic acid or LPA). Third, the enzyme 1-acyl-sn-glycerol-3-phosphate acyltransferase converts LPA into phosphatidic acid (PA or 1,2-diacyl-sn-glycerol 3-phosphate) by esterifying an acyl-group to the sn-2 position of the glycerol backbone. PA is then transferred to the inner mitochondrial membrane to continue cardiolipin synthesis. Fourth, magnesium-dependent phosphatidate cytidylyltransferase catalyzes the conversion of PA into CDP-diacylglycerol. Fifth, CDP-diacylglycerol--glycerol-3-phosphate 3-phosphatidyltransferase synthesizes phosphatidylglycerophosphate (PGP). Sixth, phosphatidylglycerophosphatase and protein-tyrosine phosphatase dephosphorylates PGP to form phosphatidylglycerol (PG). Last, cardiolipin synthase catalyzes the synthesis of cardiolipin by transferring a phosphatidyl group from a second CDP-diacylglycerol to PG. It requires a divalent metal cation cofactor.

## Proteins
Glycerol-3-phosphate dehydrogenase [NAD(+)], cytoplasmic (GPD1, P21695); 1-Acyl-sn-glycerol-3-phosphate acyltransferase epsilon (AGPAT5, Q9NUQ2); Phosphatidate cytidylyltransferase 2 (CDS2, O95674); CDP-diacylglycerol--glycerol-3-phosphate 3-phosphatidyltransferase, mitochondrial (PGS1, Q32NB8); Phosphatidylglycerophosphatase and protein-tyrosine phosphatase 1 (PTPMT1, Q8WUK0); Cardiolipin synthase (CRLS1, Q9UJA2); Glycerol-3-phosphate acyltransferase

## Genes in the diagram
GPAM

## Metabolites
(9Z,11Z)-Octadecadienoyl-CoA; CDP-DG(i-12:0/18:2(9Z,11Z)); Coenzyme A; Cytidine monophosphate; Cytidine triphosphate; Dihydroxyacetone phosphate; Glycerol 3-phosphate; Hydrogen Ion; Isododecanoyl-CoA; LysoPA(i-12:0/0:0); NAD; NADH; PA(i-12:0/18:2(9Z,11Z)); PG(16:0/16:0); PGP(i-12:0/18:2(9Z,11Z)); Phosphate; Pyrophosphate; Water

## Reactions among these elements
1. Dihydroxyacetone phosphate + NADH => Glycerol 3-phosphate + NAD; catalyst: Glycerol-3-phosphate dehydrogenase [NAD(+)], cytoplasmic (GPD1)
2. Isododecanoyl-CoA + Glycerol 3-phosphate => Coenzyme A + LysoPA(i-12:0/0:0); catalyst: Glycerol-3-phosphate acyltransferase (GPAM)
3. LysoPA(i-12:0/0:0) + (9Z,11Z)-Octadecadienoyl-CoA => PA(i-12:0/18:2(9Z,11Z)) + Coenzyme A; catalyst: 1-Acyl-sn-glycerol-3-phosphate acyltransferase epsilon (AGPAT5)
4. Cytidine triphosphate + PA(i-12:0/18:2(9Z,11Z)) => Pyrophosphate + CDP-DG(i-12:0/18:2(9Z,11Z)); catalyst: Phosphatidate cytidylyltransferase 2 (CDS2)
5. CDP-DG(i-12:0/18:2(9Z,11Z)) + Glycerol 3-phosphate => PGP(i-12:0/18:2(9Z,11Z)) + Cytidine monophosphate; catalyst: CDP-diacylglycerol--glycerol-3-phosphate 3-phosphatidyltransferase, mitochondrial (PGS1)

## References
PMID 16678169, PMID 21173190, PMID 22409430, PMID 18238778, PMID 16460752, PMID 24549054, PMID 7772607, PMID 14702039, PMID 17974005